Peroxisome in Yarrowia lipolytica
Subsystem of v4.1.2 (Halion1/dFBA-Y.lipo), a genome-scale metabolic model of Yarrowia lipolytica. It holds 83 reactions and 24 genes.

reaction | equation | compartment | EC | gene rule | PMID
y000100: acetyl-CoA C-acyltransferase (palmitoyl-CoA) | 3-oxooctadecanoyl-CoA + CoA → acetyl-CoA + palmitoyl-CoA | peroxisome | 2.3.1.16 | YALI0E18568g | -
y000253: carnitine O-acetyltransferase | (R)-carnitine + acetyl-CoA → CoA + O-acetylcarnitine | peroxisome | 2.3.1.7 | YALI0B10340g | -
y000123: acyl-CoA oxidase (hexadecanoyl-CoA) | oxygen + palmitoyl-CoA → hexadec-2-enoyl-CoA + hydrogen peroxide | peroxisome | 1.3.3.6 | YALI0D24750g | -
y000402: fatty-acid--CoA ligase (hexadecanoate) | ATP + CoA + palmitate ⇌ AMP + palmitoyl-CoA + diphosphate | peroxisome | 6.2.1.3 | YALI0E16016g | -
y000101: acetyl-CoA C-acyltransferase (tetracosanoyl-CoA) | 3-oxohexacosanoyl-CoA + CoA → acetyl-CoA + tetracosanoyl-CoA | peroxisome | 2.3.1.16 | YALI0E18568g | -
y002241: acyl-CoA oxidase (tetracosanoyl-CoA) | oxygen + tetracosanoyl-CoA → hydrogen peroxide + trans-tetracos-2-enoyl-CoA | peroxisome | 1.3.3.6 | YALI0E32835g or YALI0E06567g or YALI0D24750g or YALI0C23859g or YALI0E27654g or YALI0F10857g | 12697341
y000102: acetyl-CoA C-acyltransferase (myristoyl-CoA) | 3-oxopalmitoyl-CoA + CoA → acetyl-CoA + myristoyl-CoA | peroxisome | 2.3.1.16 | YALI0E18568g | -
y000125: acyl-CoA oxidase (tetradecanoyl-CoA) | myristoyl-CoA + oxygen → hydrogen peroxide + trans-tetradec-2-enoyl-CoA | peroxisome | 1.3.3.6 | YALI0D24750g | -
y000412: fatty-acid--CoA ligase (tetradecanoate) | ATP + CoA + myristate ⇌ AMP + myristoyl-CoA + diphosphate | peroxisome | 6.2.1.3 | YALI0E16016g | -
y000105: acetyl-CoA C-acyltransferase (lauroyl-CoA) | 3-oxotetradecanoyl-CoA + CoA → acetyl-CoA + lauroyl-CoA | peroxisome | 2.3.1.16 | YALI0E18568g | -
y000121: acyl-CoA oxidase (dodecanoyl-CoA) | lauroyl-CoA + oxygen → hydrogen peroxide + trans-dodec-2-enoyl-CoA | peroxisome | 1.3.3.6 | YALI0D24750g | -
y000400: fatty-acid--CoA ligase (dodecanoate) | ATP + CoA + laurate ⇌ AMP + lauroyl-CoA + diphosphate | peroxisome | 6.2.1.3 | YALI0E16016g | -
y000106: acetyl-CoA C-acyltransferase (octanoyl-CoA) | 3-oxodecanoyl-CoA + CoA → acetyl-CoA + octanoyl-CoA | peroxisome | 2.3.1.16 | YALI0E18568g | -
y000410: fatty-acid--CoA ligase (octanoate) | ATP + CoA + octanoate ⇌ AMP + octanoyl-CoA + diphosphate | peroxisome | 6.2.1.3 | YALI0E16016g | -
y002238: acyl-CoA oxidase (octanoyl-CoA) | octanoyl-CoA + oxygen → hydrogen peroxide + trans-oct-2-enoyl-CoA | peroxisome | 1.3.3.6 | YALI0D24750g or YALI0D27654g or YALI0C23859g | 12697341
y000107: acetyl-CoA C-acyltransferase (decanoyl-CoA) | 3-oxolauroyl-CoA + CoA → acetyl-CoA + decanoyl-CoA | peroxisome | 2.3.1.16 | YALI0E18568g | -
y000120: acyl-CoA oxidase (decanoyl-CoA) | decanoyl-CoA + oxygen → hydrogen peroxide + trans-dec-2-enoyl-CoA | peroxisome | 1.3.3.6 | YALI0D24750g | -
y000399: fatty-acid--CoA ligase (decanoate) | ATP + CoA + decanoate ⇌ AMP + decanoyl-CoA + diphosphate | peroxisome | 6.2.1.3 | YALI0E16016g | -
y000156: alanine glyoxylate aminotransferase | glyoxylate + L-alanine → L-glycine + pyruvate | cytoplasm | 2.6.1.44 | YALI0E16643g | -
y000252: carnitine O-acetyltransferase | (R)-carnitine + acetyl-CoA → CoA + O-acetylcarnitine | cytoplasm | 2.3.1.7 | YALI0F21197g | 11329169
y000254: carnitine O-acetyltransferase | CoA + O-acetylcarnitine → (R)-carnitine + acetyl-CoA | mitochondrion | 2.3.1.7 | YALI0B10340g | -
y000255: catalase | 2 hydrogen peroxide → 2 H2O + oxygen | cytoplasm | 1.11.1.6 | YALI0E34265g or YALI0E34749g or YALI0F30987g | 3536508
y000256: catalase | 2 hydrogen peroxide → 2 H2O + oxygen | peroxisome | 1.11.1.6 | YALI0E34265g or YALI0E34749g or YALI0F30987g | 9931255
y000659: isocitrate dehydrogenase (NADP) | isocitrate + NADP(+) → 2-oxoglutarate + CO2 + NADPH | cytoplasm | 1.1.1.42 | YALI0F04095g | 9175438
y000735: mevalonate kinase (atp) | (R)-mevalonate + ATP → (R)-5-phosphomevalonic acid + ADP + H+ | cytoplasm | 2.7.1.36 | YALI0B16038g | -
y000736: mevalonate kinase (ctp) | (R)-mevalonate + CTP → (R)-5-phosphomevalonic acid + CDP + H+ | cytoplasm | 2.7.1.36 | YALI0B16038g | -
y000737: mevalonate kinase (gtp) | (R)-mevalonate + GTP → (R)-5-phosphomevalonic acid + GDP + H+ | cytoplasm | 2.7.1.36 | YALI0B16038g | -
y000738: mevalonate kinase (UTP) | (R)-mevalonate + UTP → (R)-5-phosphomevalonic acid + H+ + UDP | cytoplasm | 2.7.1.36 | YALI0B16038g | -
y000764: NAD diphosphatase | H2O + NAD → AMP + 2 H+ + NMN | peroxisome | 3.6.1.22 | YALI0F08283g | -
y002131: isocitrate dehydrogenase | isocitrate + NADP(+) → 2-oxoglutarate + CO2 + NADPH | mitochondrion | 1.1.1.42 | YALI0F04095g | 1989987, 8099357
y002194: fatty-acid--CoA ligase (dodecanoate), ER membrane | CoA + ATP + laurate ⇌ lauroyl-CoA + AMP + diphosphate | endoplasmic reticulum membrane | 6.2.1.3 | YALI0D17864g | 22345606
y002195: fatty-acid--CoA ligase (tetradecanoate), ER membrane | CoA + ATP + myristate ⇌ myristoyl-CoA + AMP + diphosphate | endoplasmic reticulum membrane | 6.2.1.3 | YALI0D17864g | 22345606
y002196: fatty-acid--CoA ligase (hexadecanoate), ER membrane | CoA + ATP + palmitate ⇌ palmitoyl-CoA + AMP + diphosphate | endoplasmic reticulum membrane | 6.2.1.3 | YALI0D17864g | 22345606
y002197: fatty-acid--CoA ligase (hexadecenoate), ER membrane | CoA + ATP + palmitoleate ⇌ palmitoleoyl-CoA + AMP + diphosphate | endoplasmic reticulum membrane | 6.2.1.3 | YALI0D17864g | 22345606
y002198: fatty-acid--CoA ligase (octadecanoate), ER membrane | CoA + ATP + stearate ⇌ stearoyl-CoA + AMP + diphosphate | endoplasmic reticulum membrane | 6.2.1.3 | YALI0D17864g | 22345606
y002199: fatty-acid--CoA ligase (octadecenoate), ER membrane | CoA + ATP + oleate ⇌ oleoyl-CoA + AMP + diphosphate | endoplasmic reticulum membrane | 6.2.1.3 | YALI0D17864g | 22345606
y002200: fatty-acid--CoA ligase (dodecanoate), lipid particle | CoA + ATP + laurate ⇌ diphosphate + AMP + lauroyl-CoA | lipid particle | 6.2.1.3 | YALI0D17864g | 22345606
y002201: fatty-acid--CoA ligase (tetradecanoate), lipid particle | CoA + ATP + myristate ⇌ diphosphate + AMP + myristoyl-CoA | lipid particle | 6.2.1.3 | YALI0D17864g | 22345606
y002202: fatty-acid--CoA ligase (hexadecanoate), lipid particle | CoA + ATP + palmitate ⇌ diphosphate + AMP + palmitoyl-CoA | lipid particle | 6.2.1.3 | YALI0D17864g | 22345606
y002203: fatty-acid--CoA ligase (hexadecenoate), lipid particle | CoA + ATP + palmitoleate ⇌ diphosphate + AMP + palmitoleoyl-CoA | lipid particle | 6.2.1.3 | YALI0D17864g | 22345606
y002204: fatty-acid--CoA ligase (octadecanoate), lipid particle | CoA + ATP + stearate ⇌ diphosphate + AMP + stearoyl-CoA | lipid particle | 6.2.1.3 | YALI0D17864g | 22345606
y002205: fatty-acid--CoA ligase (octadecenoate), lipid particle | CoA + ATP + oleate ⇌ diphosphate + AMP + oleoyl-CoA | lipid particle | 6.2.1.3 | YALI0D17864g | 22345606
y002209: fatty-acid--CoA ligase (arachidate), cell envelope | ATP + CoA + arachidate ⇌ AMP + diphosphate + icosanoyl-CoA | cell envelope | 6.2.1.3 | YALI0D17864g | 22345606
y002210: fatty-acid--CoA ligase (behenate), cell envelope | ATP + CoA + behenate ⇌ AMP + diphosphate + docosanoyl-CoA | cell envelope | 6.2.1.3 | YALI0D17864g | 22345606
y002211: fatty-acid--CoA ligase (lignoceric acid), cell envelope | ATP + CoA + lignoceric acid ⇌ AMP + diphosphate + tetracosanoyl-CoA | cell envelope | 6.2.1.3 | YALI0D17864g | 22345606
y002212: fatty-acid--CoA ligase (cerotic acid), cell envelope | ATP + CoA + cerotic acid ⇌ AMP + diphosphate + hexacosanoyl-CoA | cell envelope | 6.2.1.3 | YALI0D17864g | 22345606
y002219: fatty acyl-CoA transport via ABC system (C12:0) | ATP [cytoplasm] + H2O [cytoplasm] + lauroyl-CoA [cytoplasm] → ADP [cytoplasm] + H+ [cytoplasm] + lauroyl-CoA [peroxisome] + phosphate [cytoplasm] | several | - | YALI0D04246g and YALI0A06655g | 17010456
y002220: fatty acyl-CoA transport via ABC system (C14:0) | ATP [cytoplasm] + H2O [cytoplasm] + myristoyl-CoA [cytoplasm] → ADP [cytoplasm] + H+ [cytoplasm] + myristoyl-CoA [peroxisome] + phosphate [cytoplasm] | several | - | YALI0D04246g and YALI0A06655g | 17010456
y002221: fatty acyl-CoA transport via ABC system (C16:0) | ATP [cytoplasm] + H2O [cytoplasm] + palmitoyl-CoA [cytoplasm] → ADP [cytoplasm] + H+ [cytoplasm] + palmitoyl-CoA [peroxisome] + phosphate [cytoplasm] | several | - | YALI0D04246g and YALI0A06655g | 17010456
y002222: fatty acyl-CoA transport via ABC system (C16:1) | ATP [cytoplasm] + H2O [cytoplasm] + palmitoleoyl-CoA [cytoplasm] → ADP [cytoplasm] + H+ [cytoplasm] + phosphate [cytoplasm] + palmitoleoyl-CoA [peroxisome] | several | - | YALI0D04246g and YALI0A06655g | 17010456
y002242: acyl-CoA oxidase (palmitoleoyl-CoA) | oxygen + palmitoleoyl-CoA → hydrogen peroxide + trans-2,cis-9-hexadecadienoyl-CoA | peroxisome | 1.3.3.6 | YALI0E32835g or YALI0E06567g or YALI0D24750g or YALI0C23859g or YALI0E27654g or YALI0F10857g | 12697341
y002223: fatty acyl-CoA transport via ABC system (C18:0) | ATP [cytoplasm] + H2O [cytoplasm] + stearoyl-CoA [cytoplasm] → ADP [cytoplasm] + H+ [cytoplasm] + phosphate [cytoplasm] + stearoyl-CoA [peroxisome] | several | - | YALI0D04246g and YALI0A06655g | 17010456
y000124: acyl-CoA oxidase (octadecanoyl-CoA) | oxygen + stearoyl-CoA → hydrogen peroxide + trans-octadec-2-enoyl-CoA | peroxisome | 1.3.3.6 | YALI0D24750g | -
y002224: fatty acyl-CoA transport via ABC system (C18:1) | ATP [cytoplasm] + H2O [cytoplasm] + oleoyl-CoA [cytoplasm] → ADP [cytoplasm] + H+ [cytoplasm] + oleoyl-CoA [peroxisome] + phosphate [cytoplasm] | several | - | YALI0D04246g and YALI0A06655g | 17010456
y002245: acyl-CoA oxidase (oleoyl-CoA) | oleoyl-CoA + oxygen → hydrogen peroxide + trans-2,cis-9-octadecadienoyl-CoA | peroxisome | 1.3.3.6 | YALI0E32835g or YALI0E06567g or YALI0D24750g or YALI0C23859g or YALI0E27654g or YALI0F10857g | 12697341
y002225: fatty acyl-CoA transport via ABC system (C20:0) | ATP [cytoplasm] + H2O [cytoplasm] + icosanoyl-CoA [cytoplasm] → ADP [cytoplasm] + H+ [cytoplasm] + phosphate [cytoplasm] + icosanoyl-CoA [peroxisome] | several | - | YALI0D04246g and YALI0A06655g | 17010456
y002239: acyl-CoA oxidase (icosanoyl-CoA) | oxygen + icosanoyl-CoA → hydrogen peroxide + trans-icos-2-enoyl-CoA | peroxisome | 1.3.3.6 | YALI0E32835g or YALI0E06567g or YALI0D24750g or YALI0C23859g or YALI0E27654g or YALI0F10857g | 12697341
y002226: fatty acyl-CoA transport via ABC system (C22:0) | ATP [cytoplasm] + H2O [cytoplasm] + docosanoyl-CoA [cytoplasm] → ADP [cytoplasm] + H+ [cytoplasm] + phosphate [cytoplasm] + docosanoyl-CoA [peroxisome] | several | - | YALI0D04246g and YALI0A06655g | 17010456
y002240: acyl-CoA oxidase (docosanoyl-CoA) | oxygen + docosanoyl-CoA → hydrogen peroxide + trans-docos-2-enoyl-CoA | peroxisome | 1.3.3.6 | YALI0E32835g or YALI0E06567g or YALI0D24750g or YALI0C23859g or YALI0E27654g or YALI0F10857g | 12697341
y002227: fatty acyl-CoA transport via ABC system (C24:0) | ATP [cytoplasm] + H2O [cytoplasm] + tetracosanoyl-CoA [cytoplasm] → ADP [cytoplasm] + H+ [cytoplasm] + phosphate [cytoplasm] + tetracosanoyl-CoA [peroxisome] | several | - | YALI0D04246g and YALI0A06655g | 17010456
y002228: fatty acyl-CoA transport via ABC system (C26:0) | ATP [cytoplasm] + H2O [cytoplasm] + hexacosanoyl-CoA [cytoplasm] → ADP [cytoplasm] + H+ [cytoplasm] + hexacosanoyl-CoA [peroxisome] + phosphate [cytoplasm] | several | - | YALI0D04246g and YALI0A06655g | 17010456
y000122: acyl-CoA oxidase (hexacosanoyl-CoA) | hexacosanoyl-CoA + oxygen → hydrogen peroxide + trans-hexacos-2-enoyl-CoA | peroxisome | 1.3.3.6 | YALI0D24750g | -
y002283: acetyl-CoA C-acyltransferase (acetyl-CoA) | CoA + acetoacetyl-CoA → 2 acetyl-CoA | peroxisome | 2.3.1.16 | YALI0E18568g | 12697341
y002284: acetyl-CoA C-acyltransferase (butanoyl-CoA) | CoA + 3-oxohexanoyl-CoA → acetyl-CoA + butanoyl-CoA | peroxisome | 2.3.1.16 | YALI0E18568g | 12697341
y002236: acyl-CoA oxidase (butanoyl-CoA) | oxygen + butanoyl-CoA → hydrogen peroxide + trans-but-2-enoyl-CoA | peroxisome | 1.3.3.6 | YALI0D24750g or YALI0D27654g or YALI0C23859g | 12697341
y002285: acetyl-CoA C-acyltransferase (hexanoyl-CoA) | CoA + 3-oxooctanoyl-CoA → acetyl-CoA + hexanoyl-CoA | peroxisome | 2.3.1.16 | YALI0E18568g | 12697341
y002237: acyl-CoA oxidase (hexanoyl-CoA) | oxygen + hexanoyl-CoA → hydrogen peroxide + trans-hex-2-enoyl-CoA | peroxisome | 1.3.3.6 | YALI0D24750g or YALI0D27654g or YALI0C23859g | 12697341
y002286: acetyl-CoA C-acyltransferase (stearoyl-CoA) | CoA + 3-oxoicosanoyl-CoA → acetyl-CoA + stearoyl-CoA | peroxisome | 2.3.1.16 | YALI0E18568g | 12697341
y002287: acetyl-CoA C-acyltransferase (icosanoyl-CoA) | CoA + 3-oxodocosanoyl-CoA → acetyl-CoA + icosanoyl-CoA | peroxisome | 2.3.1.16 | YALI0E18568g | 12697341
y002288: acetyl-CoA C-acyltransferase (docosanoyl-CoA) | CoA + 3-oxotetracosanoyl-CoA → acetyl-CoA + docosanoyl-CoA | peroxisome | 2.3.1.16 | YALI0E18568g | 12697341
y002289: acetyl-CoA C-acyltransferase (cis-tetradec-7-enoyl-CoA) | CoA + 3-oxo-cis-hexadec-9-enoyl-CoA → acetyl-CoA + cis-tetradec-7-enoyl-CoA | peroxisome | 2.3.1.16 | YALI0E18568g | 12697341
y002243: acyl-CoA oxidase (cis-tetradec-7-enoyl-CoA) | oxygen + cis-tetradec-7-enoyl-CoA → hydrogen peroxide + trans-2,cis-7-tetradecadienoyl-CoA | peroxisome | 1.3.3.6 | YALI0E32835g or YALI0E06567g or YALI0D24750g or YALI0C23859g or YALI0E27654g or YALI0F10857g | 12697341
y002290: acetyl-CoA C-acyltransferase (cis-dodec-5-enoyl-CoA) | CoA + 3-oxo-cis-tetradec-7-enoyl-CoA → acetyl-CoA + cis-dodec-5-enoyl-CoA | peroxisome | 2.3.1.16 | YALI0E18568g | 12697341
y002244: acyl-CoA oxidase (cis-dodec-5-enoyl-CoA) | oxygen + cis-dodec-5-enoyl-CoA → hydrogen peroxide + trans-2,cis-5-dodecadienoyl-CoA | peroxisome | 1.3.3.6 | YALI0E32835g or YALI0E06567g or YALI0D24750g or YALI0C23859g or YALI0E27654g or YALI0F10857g | 12697341
y002291: acetyl-CoA C-acyltransferase (cis-dec-3-enoyl-CoA) | CoA + 3-oxo-cis-dodec-5-enoyl-CoA → acetyl-CoA + cis-dec-3-enoyl-CoA | peroxisome | 2.3.1.16 | YALI0E18568g | 12697341
y002292: acetyl-CoA C-acyltransferase (cis-hexadec-7-enoyl-CoA) | CoA + 3-oxo-cis-octadec-9-enoyl-CoA → acetyl-CoA + cis-hexadec-7-enoyl-CoA | peroxisome | 2.3.1.16 | YALI0E18568g | 12697341
y002246: acyl-CoA oxidase (cis-hexadec-7-enoyl-CoA) | oxygen + cis-hexadec-7-enoyl-CoA → hydrogen peroxide + trans-2,cis-7-hexadecadienoyl-CoA | peroxisome | 1.3.3.6 | YALI0E32835g or YALI0E06567g or YALI0D24750g or YALI0C23859g or YALI0E27654g or YALI0F10857g | 12697341
y002293: acetyl-CoA C-acyltransferase (cis-tetradec-5-enoyl-CoA) | CoA + 3-oxo-cis-hexadec-7-enoyl-CoA → acetyl-CoA + cis-tetradec-5-enoyl-CoA | peroxisome | 2.3.1.16 | YALI0E18568g | 12697341
y002247: acyl-CoA oxidase (cis-tetradec-5-enoyl-CoA) | oxygen + cis-tetradec-5-enoyl-CoA → hydrogen peroxide + trans-2,cis-5-tetradecadienoyl-CoA | peroxisome | 1.3.3.6 | YALI0E32835g or YALI0E06567g or YALI0D24750g or YALI0C23859g or YALI0E27654g or YALI0F10857g | 12697341
y002294: acetyl-CoA C-acyltransferase (cis-dodec-3-enoyl-CoA) | CoA + 3-oxo-cis-tetradec-5-enoyl-CoA → acetyl-CoA + cis-dodec-3-enoyl-CoA | peroxisome | 2.3.1.16 | YALI0E18568g | 12697341
y002303: 2,4-dienoyl-CoA reductase (trans-2,trans-4-dodecadienoyl-CoA) | H+ + NADPH + trans-2,trans-4-dodecadienoyl-CoA → NADP(+) + trans-dodec-3-enoyl-CoA | peroxisome | 1.3.1.34 | YALI0C03003g or YALI0D01694g or YALI0E14322g | 12697341
y000661: isocitrate dehydrogenase (NADP+), peroxisomal | isocitrate + NADP(+) → 2-oxoglutarate + CO2 + NADPH | peroxisome | 1.1.1.42 | YALI0F04095g | 9175438
y002304: 2,4-dienoyl-CoA reductase (trans-2,trans-4-tetradecadienoyl-CoA) | H+ + NADPH + trans-2,trans-4-tetradecadienoyl-CoA → NADP(+) + trans-tetradec-3-enoyl-CoA | peroxisome | 1.3.1.34 | YALI0C03003g or YALI0D01694g or YALI0E14322g | 12697341